iEC55989_1330 (pascalaldo/bigg_models_data): Threonine and Lysine Metabolism
Organism: an organism or community that the file does not name
17 reactions and 17 genes.
The model file names no subsystems; reactions are grouped by the subsystem or pathway that their identifiers have in BiGG, VMH, KEGG or MetaCyc, so a group may be only a fragment of its pathway.

1. aspartate kinase, EC 2.7.2.4
   L-Aspartate + ATP <=> 4-Phospho-L-aspartate + ADP  (cytosol)
   Genes: EC55989_0002 or EC55989_4422 or EC55989_4512

2. aspartate-semialdehyde dehydrogenase, EC 1.2.1.11
   L-Aspartate 4-semialdehyde + Nicotinamide adenine dinucleotide phosphate + Phosphate <=> 4-Phospho-L-aspartate + H+ + Nicotinamide adenine dinucleotide phosphate - reduced  (cytosol)
   Genes: EC55989_3843

3. L-allo-threonine dehydrogenase, EC 1.1.1.381
   L-Allo-threonine + Nicotinamide adenine dinucleotide phosphate <=> L-2-Amino-3-oxobutanoate + H+ + Nicotinamide adenine dinucleotide phosphate - reduced  (cytosol)
   Genes: EC55989_1680

4. L-2-amino-3-oxobutanoate decarboxylation (spontaneous), EC 1.1.1.381
   L-2-Amino-3-oxobutanoate + H+ => Aminoacetone + CO2  (cytosol)
   Genes: none (spontaneous)

5. aminopropanol dehydrogenase reversible, EC 1.1.1.75, 2.3.1.37
   Aminoacetone + H+ + Nicotinamide adenine dinucleotide - reduced <=> 1-Aminopropan-2-ol + Nicotinamide adenine dinucleotide  (cytosol)
   Genes: EC55989_4428

6. homoserine dehydrogenase (NADPH), EC 1.1.1.3
   L-Homoserine + Nicotinamide adenine dinucleotide phosphate <=> L-Aspartate 4-semialdehyde + H+ + Nicotinamide adenine dinucleotide phosphate - reduced  (cytosol)
   Genes: EC55989_4422 or EC55989_0002

7. dihydrodipicolinate synthase
   L-Aspartate 4-semialdehyde + Pyruvate => 2,3-Dihydrodipicolinate + 2 H2O + H+  (cytosol)
   Genes: EC55989_2761

8. dihydrodipicolinate reductase (NADPH), EC 1.3.1.26
   2,3-Dihydrodipicolinate + H+ + Nicotinamide adenine dinucleotide phosphate - reduced => Nicotinamide adenine dinucleotide phosphate + 2,3,4,5-Tetrahydrodipicolinate  (cytosol)
   Genes: EC55989_0030

9. tetrahydrodipicolinate succinylase, EC 2.3.1.117
   H2O + Succinyl-CoA + 2,3,4,5-Tetrahydrodipicolinate => Coenzyme A + N-Succinyl-2-L-amino-6-oxoheptanedioate  (cytosol)
   Genes: EC55989_0159

10. succinyldiaminopimelate transaminase, EC 2.6.1.17
   2-Oxoglutarate + N-Succinyl-LL-2,6-diaminoheptanedioate <=> L-Glutamate + N-Succinyl-2-L-amino-6-oxoheptanedioate  (cytosol)
   Genes: EC55989_3765

11. homoserine kinase, EC 2.7.1.39
   ATP + L-Homoserine => ADP + H+ + O-Phospho-L-homoserine  (cytosol)
   Genes: EC55989_0003

12. threonine synthase, EC 4.2.3.1
   H2O + O-Phospho-L-homoserine => Phosphate + L-Threonine  (cytosol)
   Genes: EC55989_0004

13. phospho-L-threonine phosphatase (periplasmic), EC 3.1.3
   H2O + L-Threonine O-3-phosphate => Phosphate + L-Threonine  (periplasm)
   Genes: EC55989_4549

14. succinyl-diaminopimelate desuccinylase, EC 3.5.1.18
   H2O + N-Succinyl-LL-2,6-diaminoheptanedioate => LL-2,6-Diaminoheptanedioate + Succinate  (cytosol)
   Genes: EC55989_2752

15. diaminopimelate epimerase, EC 5.1.1.7
   LL-2,6-Diaminoheptanedioate <=> meso-2,6-Diaminoheptanedioate  (cytosol)
   Genes: EC55989_4283

16. diaminopimelate decarboxylase, EC 4.1.1.20
   meso-2,6-Diaminoheptanedioate + H+ => CO2 + L-Lysine  (cytosol)
   Genes: EC55989_3115

17. lysine decarboxylase, EC 4.1.1.18
   H+ + L-Lysine => 1,5-Diaminopentane + CO2  (cytosol)
   Genes: EC55989_0180